# Pyrimidine metabolism - Mycobacterium intracellulare subsp. yongonense
KEGG pathway myo00240
Organism: Mycobacterium intracellulare subsp. yongonense (Prokaryotes > Bacteria > Actinomycetota > Mycobacterium)
Genes are placed on KEGG's reference pathway by orthology. The organism may not use every step.
Class: Metabolism > Nucleotide metabolism

Pyrimidine deoxyribonucleotide biosynthesis, UDP => dTTP (module M00938, complete in this genome):
Step 1: UDP => dUDP. dUDP + Thioredoxin disulfide + H2O <=> Thioredoxin + UDP (R02018, EC 1.17.4.1). Catalysed by ribonucleoside-diphosphate reductase alpha chain: OEM_38100; ribonucleoside-diphosphate reductase beta chain: OEM_p100240, OEM_38030, OEM_48670, OEM_46070.
Step 2: dUDP <=> dUTP. ATP + dUDP <=> ADP + dUTP (R02331, EC 2.7.4.6). Catalysed by nucleoside-diphosphate kinase: OEM_15890.
Step 3: dUTP => dUMP. dUTP + H2O <=> dUMP + Diphosphate (R02100, EC 3.6.1.23). Catalysed by dUTP diphosphatase: OEM_34620.
Step 4: dUMP => dTMP. dUMP + 5,10-Methylenetetrahydrofolate <=> Dihydrofolate + dTMP (R02101, EC 2.1.1.45). Catalysed by thymidylate synthase: OEM_35220. Alternatively: 5,10-Methylenetetrahydrofolate + dUMP + NADPH + H+ <=> Tetrahydrofolate + dTMP + NADP+ (R06613, EC 2.1.1.148). Catalysed by thymidylate synthase (FAD): OEM_35180.
Step 5: dTMP => dTDP. ATP + dTMP <=> ADP + dTDP (R02094, EC 2.7.4.9). Catalysed by dTMP kinase: OEM_40950.
Step 6: dTDP <=> dTTP. ATP + dTDP <=> ADP + dTTP (R02093, EC 2.7.4.6). Catalysed by nucleoside-diphosphate kinase: OEM_15890.

Pyrimidine ribonucleotide biosynthesis, UMP => UDP/UTP,CDP/CTP (module M00052, complete in this genome):
Step 1: UMP <=> UDP. ATP + UMP <=> ADP + UDP (R00158, EC 2.7.4.22). Catalysed by uridylate kinase: OEM_36220.
Step 2: UDP <=> UTP. ATP + UDP <=> ADP + UTP (R00156, EC 2.7.4.6). Catalysed by nucleoside-diphosphate kinase: OEM_15890.
Step 3: UTP => CTP. ATP + UTP + Ammonia <=> ADP + Orthophosphate + CTP (R00571, EC 6.3.4.2). Catalysed by CTP synthase: OEM_28370. Alternatively: ATP + UTP + L-Glutamine + H2O <=> ADP + Orthophosphate + CTP + L-Glutamate (R00573, EC 6.3.4.2). Catalysed by CTP synthase: OEM_28370.
Step 4: CTP <=> CDP. ATP + CDP <=> ADP + CTP (R00570, EC 2.7.4.6). Catalysed by nucleoside-diphosphate kinase: OEM_15890.

Deoxyribonucleotide biosynthesis, ADP/GDP/CDP/UDP => dATP/dGTP/dCTP/dUTP (module M00053, complete in this genome):
Step 1: ADP => dADP. dADP + Thioredoxin disulfide + H2O <=> Thioredoxin + ADP (R02017, EC 1.17.4.1). Catalysed by ribonucleoside-diphosphate reductase alpha chain: OEM_38100; ribonucleoside-diphosphate reductase beta chain: OEM_p100240, OEM_38030, OEM_48670, OEM_46070.
Step 2: dADP => dATP. ATP + dADP <=> ADP + dATP (R01137, EC 2.7.4.6). Catalysed by nucleoside-diphosphate kinase: OEM_15890.
Step 3: New starting compound: GDP => dGDP. dGDP + Thioredoxin disulfide + H2O <=> GDP + Thioredoxin (R02019, EC 1.17.4.1). Catalysed by ribonucleoside-diphosphate reductase alpha chain: OEM_38100; ribonucleoside-diphosphate reductase beta chain: OEM_p100240, OEM_38030, OEM_48670, OEM_46070.
Step 4: dGDP => dGTP. ATP + dGDP <=> ADP + dGTP (R01857, EC 2.7.4.6). Catalysed by nucleoside-diphosphate kinase: OEM_15890.
Step 5: New starting compound: CDP => dCDP. dCDP + Thioredoxin disulfide + H2O <=> Thioredoxin + CDP (R02024, EC 1.17.4.1). Catalysed by ribonucleoside-diphosphate reductase alpha chain: OEM_38100; ribonucleoside-diphosphate reductase beta chain: OEM_p100240, OEM_38030, OEM_48670, OEM_46070.
Step 6: dCDP <=> dCTP. ATP + dCDP <=> ADP + dCTP (R02326, EC 2.7.4.6). Catalysed by nucleoside-diphosphate kinase: OEM_15890.
Step 7: New starting compound: UDP => dUDP. Reaction R02018 (OEM_38100, OEM_p100240, OEM_38030, OEM_48670, OEM_46070), as in step 1 of module M00938.
Step 8: dUDP <=> dUTP. Reaction R02331 (OEM_15890), as in step 2 of module M00938.

De novo pyrimidine biosynthesis, glutamine (+ PRPP) => UMP (module M00051, partly present):
Step 1: L-Glutamine => Carbamoyl phosphate. 2 ATP + L-Glutamine + HCO3- + H2O <=> 2 ADP + Orthophosphate + L-Glutamate + Carbamoyl phosphate (R00575, EC 6.3.5.5). Catalysed by carbamoyl-phosphate synthase large subunit: OEM_31940; carbamoyl-phosphate synthase small subunit: OEM_31950.
Step 2: Carbamoyl phosphate => N-Carbamoyl-L-aspartate. Carbamoyl phosphate + L-Aspartate <=> Orthophosphate + N-Carbamoyl-L-aspartate (R01397, EC 2.1.3.2). Catalysed by aspartate carbamoyltransferase catalytic subunit: OEM_31980.
Step 3: N-Carbamoyl-L-aspartate <=> (S)-Dihydroorotate. (S)-Dihydroorotate + H2O <=> N-Carbamoyl-L-aspartate (R01993, EC 3.5.2.3). Catalysed by dihydroorotase: OEM_31970.
Step 4: (S)-Dihydroorotate <=> Orotate. (S)-Dihydroorotate + Quinone <=> Orotate + Hydroquinone (R01868, EC 1.3.5.2). Catalysed by dihydroorotate dehydrogenase: OEM_21980.
Step 5: Orotate + 5-Phospho-alpha-D-ribose 1-diphosphate <=> Orotidine 5'-phosphate. Orotidine 5'-phosphate + Diphosphate <=> Orotate + 5-Phospho-alpha-D-ribose 1-diphosphate (R01870, EC 2.4.2.10). Catalysed by orotate phosphoribosyltransferase: OEM_47120.
Step 6: Orotidine 5'-phosphate => UMP. Orotidine 5'-phosphate <=> UMP + CO2 (R00965, EC 4.1.1.23). Catalysed by orotidine-5'-phosphate decarboxylase: OEM_31930.

Further reactions:
- Uracil => UMP. UMP + Diphosphate <=> Uracil + 5-Phospho-alpha-D-ribose 1-diphosphate (R00966, EC 2.4.2.9). Catalysed by pyrimidine operon attenuation protein / uracil phosphoribosyltransferase: OEM_31990.
- dUMP => dUDP. ATP + dUMP <=> ADP + dUDP (R02098, EC 2.7.4.9). Catalysed by dTMP kinase: OEM_40950.
- Deoxyuridine <=> Uracil. Deoxyuridine + Orthophosphate <=> Uracil + 2-Deoxy-D-ribose 1-phosphate (R02484, EC 2.4.2.4). Catalysed by thymidine phosphorylase: OEM_41900.
- Thymidine <=> Thymine + 2-Deoxy-D-ribose 1-phosphate. Thymidine + Orthophosphate <=> Thymine + 2-Deoxy-D-ribose 1-phosphate (R01570, EC 2.4.2.4). Catalysed by thymidine phosphorylase: OEM_41900.
- dTTP => dTMP. dTTP + H2O <=> dTMP + Diphosphate (R11323, EC 3.6.1.9, 3.6.1.-). Catalysed by nucleoside triphosphate diphosphatase: OEM_10740; nucleoside triphosphate pyrophosphatase: OEM_41450.
- UTP => UMP. UTP + H2O <=> UMP + Diphosphate (R00662, EC 3.6.1.9, 3.6.1.-). Catalysed by nucleoside triphosphate diphosphatase: OEM_10740; nucleoside triphosphate pyrophosphatase: OEM_41450.
- CTP => CMP. CTP + H2O <=> CMP + Diphosphate (R00515, EC 3.6.1.9, 3.6.1.-). Catalysed by nucleoside triphosphate diphosphatase: OEM_10740; nucleoside triphosphate pyrophosphatase: OEM_41450.
- Cytosine => Uracil. Cytosine + H2O <=> Uracil + Ammonia (R00974, EC 3.5.4.1). Catalysed by cytosine/creatinine deaminase: OEM_19640.
- CMP <=> CDP. ATP + CMP <=> ADP + CDP (R00512, EC 2.7.4.25). Catalysed by CMP/dCMP kinase: OEM_28290.
- dCMP <=> dCDP. ATP + dCMP <=> ADP + dCDP (R01665, EC 2.7.4.25). Catalysed by CMP/dCMP kinase: OEM_28290.
- 2'-Deoxy-5-hydroxymethylcytidine-5'-diphosphate => 2'-Deoxy-5-hydroxymethylcytidine-5'-triphosphate. 2'-Deoxy-5-hydroxymethylcytidine-5'-diphosphate + ATP <=> 2'-Deoxy-5-hydroxymethylcytidine-5'-triphosphate + ADP (R00139, EC 2.7.4.6). Catalysed by nucleoside-diphosphate kinase: OEM_15890.
- Deoxycytidine => Deoxyuridine. Deoxycytidine + H2O <=> Deoxyuridine + Ammonia (R02485, EC 3.5.4.5). Catalysed by cytidine deaminase: OEM_41910.
- dCTP => dUTP. dCTP + H2O <=> dUTP + Ammonia (R02325, EC 3.5.4.13). Catalysed by dCTP deaminase: OEM_47470.
- Cytidine => Uridine. Cytidine + H2O <=> Uridine + Ammonia (R01878, EC 3.5.4.5). Catalysed by cytidine deaminase: OEM_41910.
- 5-Methylcytosine => Thymine. 5-Methylcytosine + H2O <=> Thymine + Ammonia (R01411, EC 3.5.4.1). Catalysed by cytosine/creatinine deaminase: OEM_19640.

Modules complete in this genome:
- Pyrimidine ribonucleotide biosynthesis, UMP => UDP/UTP,CDP/CTP (M00052)
- Deoxyribonucleotide biosynthesis, ADP/GDP/CDP/UDP => dATP/dGTP/dCTP/dUTP (M00053)
- Pyrimidine deoxyribonucleotide biosynthesis, UDP => dTTP (M00938)
